1946118.0 (lanl/friendlyNets): Glycolysis / Gluconeogenesis
Organism: Blautia sp. UBA2945
15 reactions and 23 genes.
The model file names no subsystems; reactions are grouped by the subsystem or pathway that their identifiers have in BiGG, VMH, KEGG or MetaCyc, so a group may be only a fragment of its pathway.

reaction | equation | compartment | EC | gene rule | PMID
rxn00247_c0: ATP:oxaloacetate carboxy-lyase (transphosphorylating;phosphoenolpyruvate-forming) | Oxaloacetate + ATP -> CO2 + Phosphoenolpyruvate + ADP | cytosol | 4.1.1.49 | WP_021650283.1 | -
rxn00459_c0: 2-phospho-D-glycerate hydro-lyase (phosphoenolpyruvate-forming) | 2-Phospho-D-glycerate <-> H2O + Phosphoenolpyruvate | cytosol | 4.2.1.11 | WP_044961624.1 or WP_021652957.1 | -
rxn03482_c0: Salicin 6-phosphate glucohydrolase | H2O + Salicin-6P -> beta-D-Glucose 6-phosphate + Saligenin | cytosol | 3.2.1.86 | WP_015526340.1 | -
rxn02380_c0: beta-D-Glucose 6-phosphate ketol-isomerase | beta-D-Glucose 6-phosphate <-> D-fructose-6-phosphate | cytosol | 5.3.1.9 | WP_044962188.1 or WP_021650655.1 | -
rxn00781_c0: D-Glyceraldehyde-3-phosphate:NAD+ oxidoreductase(phosphorylating) | NAD + Phosphate + Glyceraldehyde3-phosphate <-> 1,3-Bisphospho-D-glycerate + NADH + H+ | cytosol | 1.2.1.12, 1.2.1.59 | WP_021652276.1 | -
rxn01100_c0: ATP:3-phospho-D-glycerate 1-phosphotransferase | ATP + 3-Phosphoglycerate <-> ADP + 1,3-Bisphospho-D-glycerate | cytosol | 2.7.2.3 | WP_015527000.1 | -
rxn00499_c0: (S)-Lactate:NAD+ oxidoreductase | NAD + L-Lactate <-> NADH + Pyruvate + H+ | cytosol | 1.1.1.27 | WP_044962223.1 | -
rxn00148_c0: ATP:pyruvate 2-O-phosphotransferase | ATP + Pyruvate -> ADP + Phosphoenolpyruvate + H+ | cytosol | 2.7.1.40 | WP_021653035.1 | -
rxn00011_c0: pyruvate:thiamin diphosphate acetaldehydetransferase (decarboxylating) | Pyruvate + TPP + H+ -> 2-Hydroxyethyl-ThPP + CO2 | cytosol | 1.2.4.1, 2.2.1.6, 4.1.1.1 | (WP_021652933.1 or WP_015526065.1) and (WP_015527148.1 or WP_044962117.1) | -
rxn00747_c0: D-glyceraldehyde-3-phosphate aldose-ketose-isomerase | Glyceraldehyde3-phosphate <-> Glycerone-phosphate | cytosol | 5.3.1.1 | WP_015527001.1 | -
rxn03481_c0: Arbutin 6-phosphate glucohydrolase | H2O + Arbutin-6P -> Quinol + beta-D-Glucose 6-phosphate | cytosol | 3.2.1.86 | WP_015526340.1 | -
rxn01106_c0: 2-Phospho-D-glycerate 2,3-phosphomutase | 2-Phospho-D-glycerate <-> 3-Phosphoglycerate | cytosol | 5.4.2.1, 5.4.2.11, 5.4.2.12 | WP_015527007.1 | -
rxn00543_c0: Ethanol:NAD+ oxidoreductase | Ethanol + NAD <-> NADH + H+ + Acetaldehyde | cytosol | 1.1.1.1, 1.1.1.71 | WP_044962213.1 or WP_044962122.1 or WP_021652191.1 or WP_015526214.1 or WP_021652167.1 | -
rxn00506_c0: Acetaldehyde:NAD+ oxidoreductase | H2O + NAD + Acetaldehyde -> NADH + Acetate + 2 H+ | cytosol | 1.2.1.3, 1.2.1.5 | WP_021652166.1 | -
rxn01171_c0: D-glucose 1-epimerase | D-Glucose <-> beta-D-Glucose | cytosol | 5.1.3.3 | WP_021652922.1 | -